Gut microbiome atlas model msp_1382: Phenylalanine metabolism
Organism: Clostridiales bacterium CIM:MAG 1534 (metagenomic species pangenome msp_1382)
5 reactions.
The model file names no subsystems; reactions are grouped by the subsystem or pathway that their identifiers have in BiGG, VMH, KEGG or MetaCyc, so a group may be only a fragment of its pathway.

reaction | equation | compartment | EC | gene rule | PMID
rxn00171: acetaldehyde:NAD+ oxidoreductase (CoA-acetylating) | NAD + CoA + Acetaldehyde => NADH + Acetyl-CoA + H+ | cytosol | 1.2.1.10 | - | -
rxn00493: L-Phenylalanine:2-oxoglutarate aminotransferase | 2-Oxoglutarate + L-Phenylalanine <=> L-Glutamate + Phenylpyruvate | cytosol | 2.6.1.1, 2.6.1.1, 2.6.1.9, 2.6.1.5, 2.6.1.57, 2.6.1.58, 2.6.1.9 | - | -
rxn00598: Succinyl-CoA:acetyl-CoA C-acyltransferase | CoA + 3-Oxoadipyl-CoA => Acetyl-CoA + Succinyl-CoA | cytosol | 2.3.1.16, 2.3.1.174 | - | -
rxn01772: Phenylglyoxylate:NAD+ oxidoreductase | NAD + CoA + Benzoylformate => NADH + CO2 + Benzoyl-CoA | cytosol | 1.2.1.58 | - | -
rxn01842: Phenylacetate:CoA ligase | ATP + CoA + PACT => PPi + AMP + Phenylacetyl-CoA | cytosol | 6.2.1.30 | - | -